# Cardiolipin Biosynthesis CL(a-15:0/18:0/i-19:0/24:0) (SMP0697342)

Organism: Rattus norvegicus
Category: Metabolite Pathway / Metabolic
Propagated by homology from SMP0239841

## Summary
Cardiolipin (CL) is an important component of the inner mitochondrial membrane where it constitutes about 20% of the total lipid composition. It is essential for the optimal function of numerous enzymes that are involved in mitochondrial energy metabolism (Wikipedia). Cardiolipin biosynthesis occurs mainly in the mitochondria, but there also exists an alternative synthesis route for CDP-diacylglycerol that takes place in the endoplasmic reticulum. This second route may supplement this pathway. All membrane-localized enzymes are coloured dark green in the image. First, dihydroxyacetone phosphate (or glycerone phosphate) from glycolysis is used by the cytosolic enzyme glycerol-3-phosphate dehydrogenase [NAD(+)] to synthesize sn-glycerol 3-phosphate. Second, the mitochondrial outer membrane enzyme glycerol-3-phosphate acyltransferase esterifies an acyl-group to the sn-1 position of sn-glycerol 3-phosphate to form 1-acyl-sn-glycerol 3-phosphate (lysophosphatidic acid or LPA). Third, the enzyme 1-acyl-sn-glycerol-3-phosphate acyltransferase converts LPA into phosphatidic acid (PA or 1,2-diacyl-sn-glycerol 3-phosphate) by esterifying an acyl-group to the sn-2 position of the glycerol backbone. PA is then transferred to the inner mitochondrial membrane to continue cardiolipin synthesis. Fourth, magnesium-dependent phosphatidate cytidylyltransferase catalyzes the conversion of PA into CDP-diacylglycerol. Fifth, CDP-diacylglycerol--glycerol-3-phosphate 3-phosphatidyltransferase synthesizes phosphatidylglycerophosphate (PGP). Sixth, phosphatidylglycerophosphatase and protein-tyrosine phosphatase dephosphorylates PGP to form phosphatidylglycerol (PG). Last, cardiolipin synthase catalyzes the synthesis of cardiolipin by transferring a phosphatidyl group from a second CDP-diacylglycerol to PG. It requires a divalent metal cation cofactor.

## References
PMID 15057822, PMID 22673903, PMID 15489334, PMID 15632090